Urea cycle in Listeria monocytogenes
Subsystem of Listeria_monocytogenes_SLCC_2378 (opencobra/cobratoolbox), a genome-scale metabolic model of Listeria monocytogenes. It holds 7 reactions and 4 genes.

1. N-acetylglutamate synthase, EC 2.3.1.1
   Acetyl-CoA + L-glutamate(1-) → H+ + CoA + N-acetyl-L-glutamate(2-)  (cytosol)
   Genes: 879088.6.peg.1612

2. Acetylornithine deacetylase, reversible
   H2O + N(2)-acetyl-L-ornithine ⇌ acetate + Ornithine  (cytosol)
   Genes: 879088.6.peg.288

3. ornithine carbamoyltransferase, EC 2.1.3.3
   Carbamoyl phosphate + Ornithine ⇌ H+ + phosphate + L-citrulline  (cytosol)
   Genes: 879088.6.peg.1609

4. Ornithine Decarboxylase, EC 4.1.1.17
   H+ + Ornithine → CO2 + Putrescine  (cytosol)

5. spermidine synthase, EC 2.5.1.16
   S-Adenosylmethioninamine + Putrescine → H+ + 5-Methylthioadenosine + Spermidine  (cytosol)

6. N-acetyl-g-glutamyl-phosphate reductase, EC 1.2.1.38
   NADP+ + phosphate + 2-acetamido-5-oxopentanoate ⇌ H+ + NADPH + N-acetyl-L-gamma-glutamyl phosphate(3-)  (cytosol)
   Genes: 879088.6.peg.1613

7. L-glutamate 5-semialdehyde dehydratase (spontaneous)
   L-Glutamate 5-semialdehyde → H2O + H+ + 1-Pyrroline-5-carboxylate  (cytosol)